Exchange and demand reactions in Saccharomyces cerevisiae S288C
Subsystem of Results_151006_Anaerobic_0.25_iMM904_NADcorrected_1127_FTHFLm (tlawrence3/Tasmanian-Devil), a genome-scale metabolic model of Saccharomyces cerevisiae S288C. It holds 72 reactions.

Boundary reactions, extracellular space, both ways: 1 3 beta D Glucan; 2_Hydroxybutyrate; 2_methylbutyraldehyde; 2 methyl 1 butanol; 2_methylpropanal; 2_phenylethanol; 3 Carboxy 3 hydroxy 4 methylpentanoate; 3_Methylbutanal; Acetaldehyde; 2_Oxoglutarate; S Adenosyl L methionine; L_Aspartate; R R 2 3 Butanediol; Citrate; CO2; Cytidine; Decanoate n C100; Dodecanoate n C120; Deoxyguanosine; dTTP; episterol; Ergosterol; Ethanol; fecosterol; Formate; Fumarate; sn Glycero 3 phosphocholine; sn Glycero 3 phospho 1 inositol; D_Glucose; L_Glutamine; Glycerol; Guanine; H2O; H; Hexadecanoate n C160; Hexadecenoate n C161; L_Histidine; Hypoxanthine; Isoamyl_alcohol; isobutyl_alcohol; Indole 3 acetaldehyde; Indole 3 ethanol; Lanosterol; L_Leucine; L_Lysine; L_Malate; Maltose; D_Mannose; L_Methionine; Ammonium; O2; Oxaloacetate; octadecanoate n C180; octadecenoate n C181; octadecadienoate n C182; Ornithine; Phenylacetaldehyde; Adenosine 3 5 bisphosphate; Phosphatidylcholine yeast specific; L_Phenylalanine; phosphatidyl 1D myo inositol yeast specific; D_Sorbitol; L_Sorbitol; Sulfate; L_Sorbose; Succinate; Sucrose; Thymine; tetradecanoate n C140; Urea; Xanthine; zymosterol.